A KEGG organism pathway
Organism: Bordetella bronchiseptica MO149 (Prokaryotes > Bacteria > Betaproteobacteria > Bordetella)
Genes are placed on KEGG's reference pathway by orthology. The organism may not use every step.

Reaction sequence 1:
Step 1: 5-Phospho-alpha-D-ribose 1-diphosphate + L-Glutamine => 5-Phosphoribosylamine. 5-Phosphoribosylamine + Diphosphate + L-Glutamate <=> L-Glutamine + 5-Phospho-alpha-D-ribose 1-diphosphate + H2O (R01072, EC 2.4.2.14). Catalysed by amidophosphoribosyltransferase: purF (BN115_2523).
Step 2: 5-Phosphoribosylamine => 5'-Phosphoribosylglycinamide. ATP + 5-Phosphoribosylamine + Glycine <=> ADP + Orthophosphate + 5'-Phosphoribosylglycinamide (R04144, EC 6.3.4.13). Catalysed by phosphoribosylamine---glycine ligase: purD (BN115_3166).
Step 3: 5'-Phosphoribosylglycinamide => 5'-Phosphoribosyl-N-formylglycinamide. 10-Formyltetrahydrofolate + 5'-Phosphoribosylglycinamide <=> Tetrahydrofolate + 5'-Phosphoribosyl-N-formylglycinamide (R04325, EC 2.1.2.2). Catalysed by phosphoribosylglycinamide formyltransferase 1: purN (BN115_2862). Alternatively: Formate + ATP + 5'-Phosphoribosylglycinamide <=> ADP + Orthophosphate + 5'-Phosphoribosyl-N-formylglycinamide (R06974, EC 6.3.1.21). Catalysed by phosphoribosylglycinamide formyltransferase 2: purT (BN115_4177).
Step 4: 5'-Phosphoribosyl-N-formylglycinamide => 2-(Formamido)-N1-(5'-phosphoribosyl)acetamidine. ATP + 5'-Phosphoribosyl-N-formylglycinamide + L-Glutamine + H2O <=> ADP + Orthophosphate + 2-(Formamido)-N1-(5'-phosphoribosyl)acetamidine + L-Glutamate (R04463, EC 6.3.5.3). Catalysed by phosphoribosylformylglycinamidine synthase: purL (BN115_2787).
Step 5: 2-(Formamido)-N1-(5'-phosphoribosyl)acetamidine => Aminoimidazole ribotide. ATP + 2-(Formamido)-N1-(5'-phosphoribosyl)acetamidine <=> ADP + Orthophosphate + Aminoimidazole ribotide (R04208, EC 6.3.3.1). Catalysed by phosphoribosylformylglycinamidine cyclo-ligase: purM (BN115_3749).
Step 6: Aminoimidazole ribotide => 5-Carboxyamino-1-(5-phospho-D-ribosyl)imidazole. ATP + Aminoimidazole ribotide + HCO3- <=> ADP + Orthophosphate + 5-Carboxyamino-1-(5-phospho-D-ribosyl)imidazole (R07404, EC 6.3.4.18). Catalysed by 5-(carboxyamino)imidazole ribonucleotide synthase: purK (BN115_1374).
Step 7: 5-Carboxyamino-1-(5-phospho-D-ribosyl)imidazole <=> 1-(5-Phospho-D-ribosyl)-5-amino-4-imidazolecarboxylate (R07405, EC 5.4.99.18). Catalysed by 5-(carboxyamino)imidazole ribonucleotide mutase: purE (BN115_1373).
Step 8: 1-(5-Phospho-D-ribosyl)-5-amino-4-imidazolecarboxylate <=> 1-(5'-Phosphoribosyl)-5-amino-4-(N-succinocarboxamide)-imidazole. ATP + 1-(5-Phospho-D-ribosyl)-5-amino-4-imidazolecarboxylate + L-Aspartate <=> ADP + Orthophosphate + 1-(5'-Phosphoribosyl)-5-amino-4-(N-succinocarboxamide)-imidazole (R04591, EC 6.3.2.6). Catalysed by phosphoribosylaminoimidazole-succinocarboxamide synthase: purC (BN115_1368).
Step 9: 1-(5'-Phosphoribosyl)-5-amino-4-(N-succinocarboxamide)-imidazole <=> 1-(5'-Phosphoribosyl)-5-amino-4-imidazolecarboxamide. 1-(5'-Phosphoribosyl)-5-amino-4-(N-succinocarboxamide)-imidazole <=> Fumarate + 1-(5'-Phosphoribosyl)-5-amino-4-imidazolecarboxamide (R04559, EC 4.3.2.2). Catalysed by adenylosuccinate lyase: purB (BN115_3084).
Step 10: 1-(5'-Phosphoribosyl)-5-amino-4-imidazolecarboxamide => 1-(5'-Phosphoribosyl)-5-formamido-4-imidazolecarboxamide. 10-Formyltetrahydrofolate + 1-(5'-Phosphoribosyl)-5-amino-4-imidazolecarboxamide <=> Tetrahydrofolate + 1-(5'-Phosphoribosyl)-5-formamido-4-imidazolecarboxamide (R04560, EC 2.1.2.3). Catalysed by phosphoribosylaminoimidazolecarboxamide formyltransferase / IMP cyclohydrolase: purH (BN115_3690).
Step 11: 1-(5'-Phosphoribosyl)-5-formamido-4-imidazolecarboxamide <=> IMP. IMP + H2O <=> 1-(5'-Phosphoribosyl)-5-formamido-4-imidazolecarboxamide (R01127, EC 3.5.4.10). Catalysed by phosphoribosylaminoimidazolecarboxamide formyltransferase / IMP cyclohydrolase: purH.

Reaction sequence 2:
Step 1: IMP => Xanthosine 5'-phosphate. IMP + NAD+ + H2O <=> Xanthosine 5'-phosphate + NADH + H+ (R01130, EC 1.1.1.205). Catalysed by IMP dehydrogenase: guaB (BN115_2773).
Step 2: Xanthosine 5'-phosphate => GMP. ATP + Xanthosine 5'-phosphate + Ammonia <=> AMP + Diphosphate + GMP (R01230, EC 6.3.5.2). Catalysed by GMP synthase (glutamine-hydrolysing): guaA (BN115_2772), BN115_2500. Alternatively: ATP + Xanthosine 5'-phosphate + L-Glutamine + H2O <=> AMP + Diphosphate + GMP + L-Glutamate (R01231, EC 6.3.5.2). Catalysed by GMP synthase (glutamine-hydrolysing): guaA, BN115_2500.
Step 3: GMP <=> GDP. ATP + GMP <=> ADP + GDP (R00332, EC 2.7.4.8). Catalysed by guanylate kinase: gmK (BN115_2177).
Step 4: GDP <=> GTP. ATP + GDP <=> ADP + GTP (R00330, EC 2.7.4.6). Catalysed by nucleoside-diphosphate kinase: ndk (BN115_1972).

Reaction sequence 3:
Step 1: IMP => N6-(1,2-Dicarboxyethyl)-AMP. GTP + IMP + L-Aspartate <=> GDP + Orthophosphate + N6-(1,2-Dicarboxyethyl)-AMP (R01135, EC 6.3.4.4). Catalysed by adenylosuccinate synthase: purA (BN115_1986).
Step 2: N6-(1,2-Dicarboxyethyl)-AMP => AMP. N6-(1,2-Dicarboxyethyl)-AMP <=> Fumarate + AMP (R01083, EC 4.3.2.2). Catalysed by adenylosuccinate lyase: purB.
Step 3: AMP <=> ADP. ATP + AMP <=> 2 ADP (R00127, EC 2.7.4.3). Catalysed by adenylate kinase: adK (BN115_3030).
Step 4: ADP <=> ATP. ATP + NDP <=> ADP + Nucleoside triphosphate (R00331, EC 2.7.4.6). Catalysed by nucleoside-diphosphate kinase: ndk.

Reaction sequence 4:
Step 1: ADP => dADP. dADP + Thioredoxin disulfide + H2O <=> Thioredoxin + ADP (R02017, EC 1.17.4.1). Catalysed by ribonucleoside-diphosphate reductase alpha chain: nrdA (BN115_4052); ribonucleoside-diphosphate reductase beta chain: nrdB (BN115_4053).
Step 2: dADP <=> dATP. ATP + dADP <=> ADP + dATP (R01137, EC 2.7.4.6). Catalysed by nucleoside-diphosphate kinase: ndk.
Step 3: New starting compound: GDP => dGDP. dGDP + Thioredoxin disulfide + H2O <=> GDP + Thioredoxin (R02019, EC 1.17.4.1). Catalysed by ribonucleoside-diphosphate reductase alpha chain: nrdA; ribonucleoside-diphosphate reductase beta chain: nrdB.
Step 4: dGDP <=> dGTP. ATP + dGDP <=> ADP + dGTP (R01857, EC 2.7.4.6). Catalysed by nucleoside-diphosphate kinase: ndk.
Step 5: New starting compound: CDP => dCDP. dCDP + Thioredoxin disulfide + H2O <=> Thioredoxin + CDP (R02024, EC 1.17.4.1). Catalysed by ribonucleoside-diphosphate reductase alpha chain: nrdA; ribonucleoside-diphosphate reductase beta chain: nrdB.
Step 6: dCDP => dCTP. ATP + dCDP <=> ADP + dCTP (R02326, EC 2.7.4.6). Catalysed by nucleoside-diphosphate kinase: ndk.
Step 7: New starting compound: UDP => dUDP. dUDP + Thioredoxin disulfide + H2O <=> Thioredoxin + UDP (R02018, EC 1.17.4.1). Catalysed by ribonucleoside-diphosphate reductase alpha chain: nrdA; ribonucleoside-diphosphate reductase beta chain: nrdB.
Step 8: dUDP => dUTP. ATP + dUDP <=> ADP + dUTP (R02331, EC 2.7.4.6). Catalysed by nucleoside-diphosphate kinase: ndk.

Reaction sequence 5 (genes listed for only part of it):
Step 1: AMP => IMP. Reaction R00181. No gene is listed for this step.
Step 2: IMP => Inosine. IMP + H2O <=> Inosine + Orthophosphate (R01126, EC 3.1.3.5). Catalysed by 5'-nucleotidase: BN115_0420; 5'/3'-nucleotidase: surE (BN115_2128).
Step 3: From the substrate of step 1: AMP => Adenosine. AMP + H2O <=> Adenosine + Orthophosphate (R00183, EC 3.1.3.5). Catalysed by 5'-nucleotidase: BN115_0420; 5'/3'-nucleotidase: surE.
Step 4: Adenosine => Inosine. Adenosine + H2O <=> Inosine + Ammonia (R01560, EC 3.5.4.4). Catalysed by purine-nucleoside/S-methyl-5'-thioadenosine phosphorylase / adenosine deaminase: BN115_3320.
Step 5: Inosine <=> Hypoxanthine. Inosine + Orthophosphate <=> Hypoxanthine + alpha-D-Ribose 1-phosphate (R01863, EC 2.4.2.1). Catalysed by purine-nucleoside/S-methyl-5'-thioadenosine phosphorylase / adenosine deaminase: BN115_3320.
Step 6: Hypoxanthine => Xanthine. Reaction R01768 or R01769. No gene is listed for this step.
Step 7: Xanthine => Urate. Reaction R02103 or R02107. No gene is listed for this step.

Reaction sequence 6 (genes listed for only part of it):
Step 1: GMP => Guanosine. GMP + H2O <=> Guanosine + Orthophosphate (R01227, EC 3.1.3.5). Catalysed by 5'-nucleotidase: BN115_0420; 5'/3'-nucleotidase: surE.
Step 2: Guanosine <=> Guanine. Guanosine + Orthophosphate <=> Guanine + alpha-D-Ribose 1-phosphate (R02147, EC 2.4.2.1). Catalysed by purine-nucleoside/S-methyl-5'-thioadenosine phosphorylase / adenosine deaminase: BN115_3320.
Step 3: Guanine => Xanthine. Reaction R01676. No gene is listed for this step.
Step 4: Xanthine => Urate. Reaction R02103 or R02107. No gene is listed for this step.

Further reactions:
(S)-Allantoin <=> Allantoate. (S)-Allantoin + H2O <=> Allantoate (R02425, EC 3.5.2.5). Catalysed by allantoinase: BN115_0669.
D-Ribose 5-phosphate => 5-Phospho-alpha-D-ribose 1-diphosphate. ATP + D-Ribose 5-phosphate <=> AMP + 5-Phospho-alpha-D-ribose 1-diphosphate (R01049, EC 2.7.6.1). Catalysed by ribose-phosphate pyrophosphokinase: prsA (BN115_0870).
1-(5'-Phosphoribosyl)-5-amino-4-imidazolecarboxamide <=> 5-Amino-4-imidazolecarboxyamide. 1-(5'-Phosphoribosyl)-5-amino-4-imidazolecarboxamide + Diphosphate <=> 5-Amino-4-imidazolecarboxyamide + 5-Phospho-alpha-D-ribose 1-diphosphate (R04378, EC 2.4.2.7). Catalysed by adenine phosphoribosyltransferase: apt (BN115_4169).
AMP => Adenine. AMP + H2O <=> Adenine + D-Ribose 5-phosphate (R00182, EC 3.2.2.4). Catalysed by AMP nucleosidase: amn (BN115_2182).
Adenine => Hypoxanthine. Adenine + H2O <=> Hypoxanthine + Ammonia (R01244, EC 3.5.4.2). Catalysed by adenine deaminase: add (BN115_1210).
dAMP <=> dADP. ATP + dAMP <=> ADP + dADP (R01547, EC 2.7.4.3). Catalysed by adenylate kinase: adK.
dAMP <=> Deoxyadenosine. dAMP + H2O <=> Deoxyadenosine + Orthophosphate (R02088, EC 3.1.3.5). Catalysed by 5'-nucleotidase: BN115_0420; 5'/3'-nucleotidase: surE.
AMP <=> Adenine. AMP + Diphosphate <=> Adenine + 5-Phospho-alpha-D-ribose 1-diphosphate (R00190, EC 2.4.2.7). Catalysed by adenine phosphoribosyltransferase: apt.
Adenosine <=> AMP. ATP + Adenosine <=> ADP + AMP (R00185, EC 2.7.1.20). Catalysed by adenosine kinase: BN115_4062.
Adenosine <=> Adenine. Adenosine + Orthophosphate <=> Adenine + alpha-D-Ribose 1-phosphate (R01561, EC 2.4.2.1). Catalysed by purine-nucleoside/S-methyl-5'-thioadenosine phosphorylase / adenosine deaminase: BN115_3320.
Xanthosine 5'-phosphate => Xanthosine. Xanthosine 5'-phosphate + H2O <=> Xanthosine + Orthophosphate (R02719, EC 3.1.3.5). Catalysed by 5'-nucleotidase: BN115_0420; 5'/3'-nucleotidase: surE.
(S)-Ureidoglycolate <=> Urea + Glyoxylate. (S)-Ureidoglycolate <=> Glyoxylate + Urea (R00776, EC 4.3.2.3). Catalysed by ureidoglycolate lyase: allA (BN115_0670).
Urea => HCO3- + Ammonia. Urea + 2 H2O <=> HCO3- + 2 Ammonia (R13420, EC 3.5.1.5). Catalysed by urease subunit alpha: ureC (BN115_4004); urease subunit beta: ureB (BN115_4005); urease subunit gamma: ureA (BN115_4007).
Oxamate => Oxalate + Ammonia. Oxamate + H2O <=> Oxalate + Ammonia (R11617, EC 3.5.1.126). Catalysed by oxamate amidohydrolase: ggt (BN115_0937).
P1,P4-Bis(5'-adenosyl)tetraphosphate => ADP. P1,P4-Bis(5'-adenosyl)tetraphosphate + H2O <=> 2 ADP (R00125, EC 3.6.1.41). Catalysed by bis(5'-nucleosyl)-tetraphosphatase (symmetrical): apaH (BN115_4076).
ATP => 3',5'-Cyclic AMP. ATP <=> 3',5'-Cyclic AMP + Diphosphate (R00089, EC 4.6.1.1). Catalysed by bifunctional hemolysin/adenylate cyclase: cyaA (BN115_0310).
3',5'-Cyclic AMP => AMP. 3',5'-Cyclic AMP + H2O <=> AMP (R00191, EC 3.1.4.53). Catalysed by 3',5'-cyclic-AMP phosphodiesterase: BN115_4503, BN115_4588.
dGTP => dGMP. dGTP + H2O <=> dGMP + Diphosphate (R01855, EC 3.6.1.-). Catalysed by XTP/dITP diphosphohydrolase: BN115_2191.
dGMP <=> Deoxyguanosine. dGMP + H2O <=> Deoxyguanosine + Orthophosphate (R01968, EC 3.1.3.5). Catalysed by 5'-nucleotidase: BN115_0420; 5'/3'-nucleotidase: surE.
dGMP <=> dGDP. ATP + dGMP <=> ADP + dGDP (R02090, EC 2.7.4.8). Catalysed by guanylate kinase: gmK.
N6-Succino-2-amino-2'-deoxyadenylate => dZMP. N6-Succino-2-amino-2'-deoxyadenylate <=> dZMP + Fumarate (R12851, EC 4.3.2.2). Catalysed by adenylosuccinate lyase: purB.
dZMP => dZDP. dZMP + ATP <=> dZDP + ADP (R12852, EC 2.7.4.8). Catalysed by guanylate kinase: gmK.
dZDP => dZTP. dZDP + ATP <=> dZTP + ADP (R12853, EC 2.7.4.6). Catalysed by nucleoside-diphosphate kinase: ndk.
dGTP => Deoxyguanosine. dGTP + H2O <=> Deoxyguanosine + Triphosphate (R01856, EC 3.1.5.1). Catalysed by dGTPase: BN115_0071.
GTP => Guanosine 3'-diphosphate 5'-triphosphate. ATP + GTP <=> AMP + Guanosine 3'-diphosphate 5'-triphosphate (R00429, EC 2.7.6.5). Catalysed by GTP pyrophosphokinase: relA (BN115_3448); GTP diphosphokinase / guanosine-3',5'-bis(diphosphate) 3'-diphosphatase: spoT (BN115_2175).
Guanosine 3'-diphosphate 5'-triphosphate <=> Guanosine 3',5'-bis(diphosphate). Guanosine 3'-diphosphate 5'-triphosphate + H2O <=> Guanosine 3',5'-bis(diphosphate) + Orthophosphate (R03409, EC 3.6.1.11, 3.6.1.40). Catalysed by exopolyphosphatase / guanosine-5'-triphosphate,3'-diphosphate pyrophosphatase: ppx (BN115_1422).
Guanosine 3',5'-bis(diphosphate) <=> GDP. Guanosine 3',5'-bis(diphosphate) + H2O <=> GDP + Diphosphate (R00336, EC 3.1.7.2). Catalysed by GTP diphosphokinase / guanosine-3',5'-bis(diphosphate) 3'-diphosphatase: spoT.
IDP <=> ITP. ATP + IDP <=> ADP + ITP (R00722, EC 2.7.4.6). Catalysed by nucleoside-diphosphate kinase: ndk.
ITP => IMP. ITP + H2O <=> IMP + Diphosphate (R00720, EC 3.6.1.66). Catalysed by XTP/dITP diphosphohydrolase: BN115_2191.
ADP-ribose => D-Ribose 5-phosphate. ADP-ribose + H2O <=> AMP + D-Ribose 5-phosphate (R01054, EC 3.6.1.13, 3.6.1.-). Catalysed by ADP-ribose diphosphatase: BN115_1854.
alpha-D-Ribose 1-phosphate <=> D-Ribose 5-phosphate (R01057, EC 5.4.2.2). Catalysed by phosphomannomutase / phosphoglucomutase: pgm (BN115_0854), pgm (BN115_1702).
XTP => Xanthosine 5'-phosphate. XTP + H2O <=> Xanthosine 5'-phosphate + Diphosphate (R02720, EC 3.6.1.66). Catalysed by XTP/dITP diphosphohydrolase: BN115_2191.
dIDP <=> dITP. ATP + dIDP <=> ADP + dITP (R03530, EC 2.7.4.6). Catalysed by nucleoside-diphosphate kinase: ndk.
dITP => 2'-Deoxyinosine 5'-phosphate. dITP + H2O <=> 2'-Deoxyinosine 5'-phosphate + Diphosphate (R03531, EC 3.6.1.66). Catalysed by XTP/dITP diphosphohydrolase: BN115_2191.
3'-AMP => Adenosine. 3'-AMP + H2O <=> Adenosine + Orthophosphate (R01562, EC 3.1.3.6). Catalysed by 5'/3'-nucleotidase: surE.
Guanosine 3'-phosphate => Guanosine. Guanosine 3'-phosphate + H2O <=> Guanosine + Orthophosphate (R02148, EC 3.1.3.6). Catalysed by 5'/3'-nucleotidase: surE.
Sulfate => Adenylyl sulfate. ATP + Sulfate <=> Diphosphate + Adenylyl sulfate (R00529, EC 2.7.7.4). Catalysed by sulfate adenylyltransferase subunit 1: cysN (BN115_3235); sulfate adenylyltransferase subunit 2: cysD (BN115_3236).

Compounds on the reference map, across all species:
ATP; ADP; CO2; Ammonia; AMP; GDP; Glycine; DNA; GTP; RNA; Glyoxylate; 3'-Phosphoadenylyl sulfate; Adenosine 3',5'-bisphosphate; Sulfate; L-Glutamine; ITP; Urea; IDP; D-Ribose 5-phosphate; 5-Phospho-alpha-D-ribose 1-diphosphate; IMP; dATP; GMP; Adenine; Carbamoyl phosphate; dADP; Oxalate; Adenosine; Adenylyl sulfate; Guanine; Hypoxanthine; dGTP; HCO3-; Inosine; ADP-ribose; Deoxyguanosine; dAMP; dGDP; dGMP; Urate; Xanthine; Guanosine; Allantoate; Deoxyadenosine; 3',5'-Cyclic AMP; (S)-Ureidoglycolate; alpha-D-Ribose 1-phosphate; Xanthosine 5'-phosphate; XTP; Oxalureate; 3',5'-Cyclic GMP; Guanosine 3',5'-bis(diphosphate); P1,P4-Bis(5'-adenosyl)tetraphosphate; P1,P4-Bis(5'-guanosyl) tetraphosphate; dIDP; dITP; 3'-AMP; Oxamate; Xanthosine; (S)-Ureidoglycine; (R)(-)-Allantoin; (S)-Allantoin; 2',3'-Cyclic AMP; N-Formiminoglycine; 5-Phosphoribosylamine; Aminoimidazole ribotide; Adenosine tetraphosphate; Inosine 5'-tetraphosphate; N6-(1,2-Dicarboxyethyl)-AMP; 5'-Phosphoribosylglycinamide; 5-Amino-4-imidazolecarboxyamide; 5'-Phosphoribosyl-N-formylglycinamide; P1,P4-Bis(5'-xanthosyl) tetraphosphate; Guanosine 3'-diphosphate 5'-triphosphate; 2-(Formamido)-N1-(5'-phosphoribosyl)acetamidine; 1-(5'-Phosphoribosyl)-5-amino-4-imidazolecarboxamide; 1-(5'-Phosphoribosyl)-5-formamido-4-imidazolecarboxamide; 1-(5-Phospho-D-ribosyl)-5-amino-4-imidazolecarboxylate; 1-(5'-Phosphoribosyl)-5-amino-4-(N-succinocarboxamide)-imidazole; 5-Aminoimidazole; Deoxyinosine; Urate-3-ribonucleoside; 5-Ureido-4-imidazole carboxylate; 5-Amino-4-imidazole carboxylate; Acetyl adenylate; Guanosine 3'-phosphate; 2',3'-Cyclic GMP; Imidazolone; 2'-Deoxyinosine 5'-phosphate; P1,P3-Bis(5'-adenosyl) triphosphate; 5'-Benzoylphosphoadenosine; 5'-Butyrylphosphoinosine; 5-Hydroxyisourate; 5-Hydroxy-2-oxo-4-ureido-2,5-dihydro-1H-imidazole-5-carboxylate; 5-Carboxyamino-1-(5-phospho-D-ribosyl)imidazole; N6-Succino-2-amino-2'-deoxyadenylate; dZMP; dZDP; dZTP; 8-Hydroxyadenine; 2,8-Dihydroxyadenine

Name of this pathway: Purine metabolism - Bordetella bronchiseptica MO149
KEGG pathway bbm00230
Class: Metabolism > Nucleotide metabolism

Modules complete in this genome:
De novo purine biosynthesis, PRPP + glutamine => IMP (M00048)
Adenine ribonucleotide biosynthesis, IMP => ADP,ATP (M00049)
Guanine ribonucleotide biosynthesis, IMP => GDP,GTP (M00050)
Deoxyribonucleotide biosynthesis, ADP/GDP/CDP/UDP => dATP/dGTP/dCTP/dUTP (M00053)
PRPP biosynthesis, ribose-5P => PRPP (M00005)

Related pathways:
Pentose phosphate pathway; Arginine biosynthesis; Alanine, aspartate and glutamate metabolism; Glycine, serine and threonine metabolism; Histidine metabolism; Glyoxylate and dicarboxylate metabolism; Thiamine metabolism; Riboflavin metabolism; Folate biosynthesis
